Starch and sucrose metabolism in an organism or community that the file does not name
Subsystem of iAK888 (pwendering/respiration_modelling), a genome-scale metabolic model of an organism or community that the file does not name. It holds 21 reactions and 31 genes.

- ATP + D-sedoheptulose-7-phosphate => ADP + H+ + D-sedoheptulose-1,7-bisphosphate in the cytoplasm. phosphofructokinase (atp) (EC 2.7.1.11), encoded by SPLC1_S541540 or SPLC1_S040060.
- H+ + alpha-D-glucose-1-phosphate + UTP => diphosphate + UDP-D-glucose in the cytoplasm. UTP-glucose-1-phosphate uridylyltransferase (EC 2.7.7.9), encoded by SPLC1_S208420.
- H2O + 2 NAD+ + UDP-D-glucose => 3 H+ + 2 NADH + UDP-D-glucuronate in the cytoplasm. UDP-glucose dehydrogenase (EC 1.1.1.22), encoded by SPLC1_S430100.
- 3 H+ + UDP-D-glucuronate <=> UDP-galacturonate in the cytoplasm. UDP-glucuronic acid epimerase (EC 5.1.3.6), encoded by SPLC1_S500600.
- 3 H+ + UDP-D-glucuronate => CO2 + UDP-xylose in the cytoplasm. UDP-glucuronate decarboxylase (EC 4.1.1.35), encoded by SPLC1_S430110.
- D-fructose + UDP-D-glucose => H+ + UDP + sucrose in the cytoplasm. sucrose synthase (EC 2.4.1.13), encoded by SPLC1_S430370.
- phosphate + sucrose <=> alpha-D-glucose-1-phosphate + D-fructose in the cytoplasm. Sucrose phosphorylase (EC 2.4.1.7), encoded by SPLC1_S061230 or SPLC1_S061240. Closed in the default model.
- ATP + H+ + alpha-D-glucose-1-phosphate => diphosphate + ADP-D-glucose in the cytoplasm. glucose-1-phosphate adenylyltransferase (EC 2.7.7.27), encoded by SPLC1_S052060.
- ADP-D-glucose => ADP + 14glucanAmylose in the cytoplasm. glycogen synthase (EC 2.4.1.21), encoded by SPLC1_S310420 or SPLC1_S200440.
- 14glucanAmylose => Glycogen in the cytoplasm. 1,4-alpha-glucan branching enzyme (EC 2.4.1.18), encoded by SPLC1_S202380 or SPLC1_S202690.
- Glycogen => branching-glycogen in the cytoplasm. gly-branchgly (EC 2.4.1.1), encoded by SPLC1_S202380.
- phosphate + branching-glycogen => alpha-D-glucose-1-phosphate in the cytoplasm. glycogen phosphorylase (bran-gly) (EC 2.4.1.1), encoded by SPLC1_S590350 or SPLC1_S533470. Closed in the default model.
- 3 H+ + alpha-D-glucose-1-phosphate + CTP => diphosphate + CDPglucose in the cytoplasm. alpha-D-glucose-1-phosphate cytidylyltransferase (EC 2.7.7.33), encoded by SPLC1_S510060 or SPLC1_S140020.
- CDPglucose => H2O + CDP-4-dehydro-6-deoxy-D-glucose in the cytoplasm. CDP-glucose 4,6-dehydratase (EC 4.2.1.45), encoded by SPLC1_S140030.
- phosphate + Glycogen => alpha-D-glucose-1-phosphate in the cytoplasm. glycogen phosphorylase (glycogen) (EC 2.4.1.1), encoded by SPLC1_S590350 or SPLC1_S533470. Closed in the default model.
- H2O + Glycogen => trehalose in the cytoplasm. glycogen operon protein (treX) (EC 3.2.1.-), encoded by SPLC1_S170310 or SPLC1_S171440 or SPLC1_S170710 or SPLC1_S170720. Closed in the default model.
- trehalose <=> maltose in the cytoplasm. trehalose synthase (EC 5.4.99.16), encoded by SPLC1_S360630 or SPLC1_S100220.
- H2O + maltose => 2 alpha-D-glucose in the cytoplasm. 4-alpha-glucanotransferase (EC 2.4.1.25), encoded by SPLC1_S208430 or SPLC1_S201370 or SPLC1_S208460.
- UDP-D-glucose => H+ + UDP + beta-D-glucan in the cytoplasm. UDP-glucose-1,4-beta-glucan glucosyltransferase (EC 2.4.1.35), encoded by SPLC1_S082190.
- H2O + beta-D-glucan => beta-D-glucose in the cytoplasm. glycoside hydrolase (EC 3.2.1.21), encoded by SPLC1_S190160.
- alpha-D-glucose-6-phosphate + UDP-D-glucose => H+ + UDP + trehalose-6-phosphate in the cytoplasm. alpha-alpha-trehalose-phosphate synthase (UDP-forming) (EC 2.4.1.15), encoded by SPLC1_S540710.

Genes: SPLC1_S208420, SPLC1_S430100, SPLC1_S500600, SPLC1_S430110, SPLC1_S430370, SPLC1_S061230, SPLC1_S061240, SPLC1_S052060, SPLC1_S310420, SPLC1_S200440, SPLC1_S202380, SPLC1_S202690, SPLC1_S590350, SPLC1_S533470, SPLC1_S170310, SPLC1_S171440, SPLC1_S170710, SPLC1_S170720, SPLC1_S360630, SPLC1_S100220, SPLC1_S208430, SPLC1_S201370, SPLC1_S208460, SPLC1_S510060, SPLC1_S140020, SPLC1_S140030, SPLC1_S082190, SPLC1_S190160, SPLC1_S541540, SPLC1_S040060, SPLC1_S540710